D-Alanine metabolism in an organism or community that the file does not name
Subsystem of bin4.mdl (vicru93/Community-scale-metabolic-modelling-in-AD), a genome-scale metabolic model of an organism or community that the file does not name. It holds 3 reactions and 8 genes.
The model file names no subsystems; reactions are grouped by the subsystem or pathway that their identifiers have in BiGG, VMH, KEGG or MetaCyc, so a group may be only a fragment of its pathway.

1. alanine racemase, EC 5.1.1.1
   L-Alanine <-> D-Alanine  (cytosol)
   Genes: bin4_IDBA_re-assembly_contigs.fa_assembly.RAST.CDS.1973 and bin4_IDBA_re-assembly_contigs.fa_assembly.RAST.CDS.1143 and bin4_IDBA_re-assembly_contigs.fa_assembly.RAST.CDS.1143_mRNA and bin4_IDBA_re-assembly_contigs.fa_assembly.RAST.CDS.1973_mRNA

2. D-AlanineD-Alanine ligase (ADP-forming), EC 6.3.2.4
   ATP + 2 D-Alanine -> ADP + Phosphate + H+ + Ala-Ala  (cytosol)
   Genes: bin4_IDBA_re-assembly_contigs.fa_assembly.RAST.CDS.693 and bin4_IDBA_re-assembly_contigs.fa_assembly.RAST.CDS.1635_mRNA and bin4_IDBA_re-assembly_contigs.fa_assembly.RAST.CDS.693_mRNA and bin4_IDBA_re-assembly_contigs.fa_assembly.RAST.CDS.1635

3. pyruvate reversible transport via proton symport
   Pyruvate [extracellular space] + H+ [extracellular space] <-> Pyruvate [cytosol] + H+ [cytosol]